Transport, extracellular in Rhodotorula toruloides NP11
Subsystem of Rhodosporidium toruloides-GEM_v1.3.0 (SysBioChalmers/MESBcourse), a genome-scale metabolic model of Rhodotorula toruloides NP11. It holds 3 reactions and 4 genes.

1. decane transport e--c
   decane [extracellular] <=> decane [cytoplasm]
   Genes: RHTO_00266 or RHTO_01810 or RHTO_02583 or RHTO_07037
   Note: Included by getModelFromHomology

2. hexadecane transport e--c
   hexadecane [extracellular] <=> hexadecane [cytoplasm]
   Genes: RHTO_00266 or RHTO_01810 or RHTO_02583 or RHTO_07037
   Note: Included by getModelFromHomology

3. dodecane transport e--c
   dodecane [extracellular] <=> dodecane [cytoplasm]
   Genes: RHTO_00266 or RHTO_01810 or RHTO_02583 or RHTO_07037
   Note: Included by getModelFromHomology

Genes: RHTO_00266, RHTO_01810, RHTO_02583, RHTO_07037